Pathway: Carbon metabolism - Porphyromonas asaccharolytica
KEGG pathway pah01200
Organism: Porphyromonas asaccharolytica (Prokaryotes > Bacteria > Bacteroidota > Porphyromonas)
The steps and any description are KEGG's general ones. This genome's genes are matched to them by orthology.
Class: Pathway map

Carbon metabolism is the most basic aspect of life. This map presents an overall view of central carbon metabolism, where the number of carbons is shown for each compound denoted by a circle, excluding a cofactor (CoA, CoM, THF, or THMPT) that is replaced by an asterisk. The map contains carbon utilization pathways of glycolysis (map00010), pentose phosphate pathway (map00030), and citrate cycle (map00020), and six known carbon fixation pathways (map00710 and map00720) as well as some pathways of methane metabolism (map00680). The six carbon fixation pathways are: (1) reductive pentose phosphate cycle (Calvin cycle) in plants and cyanobacteria that perform oxygenic photosynthesis, (2) reductive citrate cycle in photosynthetic green sulfur bacteria and some chemolithoautotrophs, (3) 3-hydroxypropionate bi-cycle in photosynthetic green nonsulfur bacteria, two variants of 4-hydroxybutyrate pathways in Crenarchaeota called (4) hydroxypropionate-hydroxybutyrate cycle and (5) dicarboxylate-hydroxybutyrate cycle, and (6) reductive acetyl-CoA pathway in methanogenic bacteria.

## Pentose phosphate pathway, non-oxidative phase, fructose-6P => ribose-5P (module M00007, complete in this genome)
1) D-Fructose 6-phosphate + D-Glyceraldehyde 3-phosphate <=> D-Erythrose 4-phosphate + D-Xylulose 5-phosphate (R01067, EC 2.2.1.1). Catalysed by transketolase: Poras_0253.
2) D-Erythrose 4-phosphate + D-Fructose 6-phosphate <=> Sedoheptulose 7-phosphate + D-Glyceraldehyde 3-phosphate. Sedoheptulose 7-phosphate + D-Glyceraldehyde 3-phosphate <=> D-Erythrose 4-phosphate + D-Fructose 6-phosphate (R08575, EC 2.2.1.2). Catalysed by transaldolase: Poras_0507.
3) Sedoheptulose 7-phosphate + D-Glyceraldehyde 3-phosphate <=> D-Ribose 5-phosphate + D-Xylulose 5-phosphate (R01641, EC 2.2.1.1). Catalysed by transketolase: Poras_0253.
4) D-Xylulose 5-phosphate <=> D-Ribulose 5-phosphate. D-Ribulose 5-phosphate <=> D-Xylulose 5-phosphate (R01529, EC 5.1.3.1). Catalysed by ribulose-phosphate 3-epimerase: Poras_1683.
5) D-Ribulose 5-phosphate <=> D-Ribose 5-phosphate. D-Ribose 5-phosphate <=> D-Ribulose 5-phosphate (R01056, EC 5.3.1.6). Catalysed by ribose 5-phosphate isomerase B: Poras_1243.

## Glycine cleavage system (module M00621, complete in this genome)
1) Glycine + Lipoylprotein <=> [Protein]-S8-aminomethyldihydrolipoyllysine + CO2 (R03425, EC 1.4.4.2). Catalysed by glycine cleavage system P protein (glycine dehydrogenase): Poras_0831.
2) [Protein]-S8-aminomethyldihydrolipoyllysine + Tetrahydrofolate <=> Dihydrolipoylprotein + 5,10-Methylenetetrahydrofolate + Ammonia (R04125, EC 2.1.2.10). Catalysed by glycine cleavage system T protein (aminomethyltransferase): Poras_1228.
3) Dihydrolipoylprotein => Lipoylprotein. Dihydrolipoylprotein + NAD+ <=> Lipoylprotein + NADH + H+ (R03815, EC 1.8.1.4). Catalysed by dihydrolipoyl dehydrogenase: Poras_1362.
4) From the substrate of step 2: Glycine + Tetrahydrofolate => Ammonia + 5,10-Methylenetetrahydrofolate. Glycine + Tetrahydrofolate + NAD+ <=> 5,10-Methylenetetrahydrofolate + Ammonia + CO2 + NADH + H+ (R01221, EC 1.4.1.27). Catalysed by glycine cleavage system P protein (glycine dehydrogenase): Poras_0831; dihydrolipoyl dehydrogenase: Poras_1362; glycine cleavage system T protein (aminomethyltransferase): Poras_1228; glycine cleavage system H protein: Poras_1410.

## Serine biosynthesis, glycerate-3P => serine (module M00020, complete in this genome)
1) 3-Phospho-D-glycerate => 3-Phosphonooxypyruvate. 3-Phospho-D-glycerate + NAD+ <=> 3-Phosphonooxypyruvate + NADH + H+ (R01513, EC 1.1.1.95). Catalysed by D-3-phosphoglycerate dehydrogenase / 2-oxoglutarate reductase: Poras_1304.
2) 3-Phosphonooxypyruvate => O-Phospho-L-serine. O-Phospho-L-serine + 2-Oxoglutarate <=> 3-Phosphonooxypyruvate + L-Glutamate (R04173, EC 2.6.1.52). Catalysed by phosphoserine aminotransferase: Poras_1303.
3) O-Phospho-L-serine => L-Serine. O-Phospho-L-serine + H2O <=> L-Serine + Orthophosphate (R00582, EC 3.1.3.3). Catalysed by phosphoserine phosphatase: Poras_1511.

## Pyruvate oxidation, pyruvate => acetyl-CoA (module M00307, complete in this genome)
1) Pyruvate + Thiamin diphosphate => 2-(alpha-Hydroxyethyl)thiamine diphosphate. Reaction R00014. No gene is listed for this step.
2) 2-(alpha-Hydroxyethyl)thiamine diphosphate + Enzyme N6-(lipoyl)lysine => [Dihydrolipoyllysine-residue acetyltransferase] S-acetyldihydrolipoyllysine + Thiamin diphosphate. Reaction R03270. No gene is listed for this step.
3) [Dihydrolipoyllysine-residue acetyltransferase] S-acetyldihydrolipoyllysine => Acetyl-CoA + Enzyme N6-(dihydrolipoyl)lysine. Reaction R02569. No gene is listed for this step.
* Alternative to steps 1-3: Pyruvate => Acetyl-CoA. Pyruvate + CoA + NAD+ <=> Acetyl-CoA + CO2 + NADH + H+ (R00209, EC 1.2.1.104). Catalysed by dihydrolipoyl dehydrogenase: Poras_1362. Alternatively: 2 Reduced ferredoxin + Acetyl-CoA + CO2 + 2 H+ <=> 2 Oxidized ferredoxin + Pyruvate + CoA (R01196, EC 1.2.7.1, 1.2.7.11). Catalysed by 2-oxoglutarate/2-oxoacid ferredoxin oxidoreductase subunit alpha: Poras_0513, Poras_1318; 2-oxoglutarate/2-oxoacid ferredoxin oxidoreductase subunit beta: Poras_0514, Poras_1317; pyruvate-ferredoxin/flavodoxin oxidoreductase: Poras_0869. Alternatively: Pyruvate + CoA + Oxidized flavodoxin <=> Acetyl-CoA + CO2 + Reduced flavodoxin (R10866, EC 1.2.8.1). Catalysed by pyruvate-ferredoxin/flavodoxin oxidoreductase: Poras_0869.
4) Enzyme N6-(dihydrolipoyl)lysine => Enzyme N6-(lipoyl)lysine. Enzyme N6-(dihydrolipoyl)lysine + NAD+ <=> Enzyme N6-(lipoyl)lysine + NADH + H+ (R07618, EC 1.8.1.4). Catalysed by dihydrolipoyl dehydrogenase: Poras_1362.

## Phosphate acetyltransferase-acetate kinase pathway, acetyl-CoA => acetate (module M00579, complete in this genome)
1) Acetyl-CoA <=> Acetyl phosphate. Acetyl-CoA + Orthophosphate <=> CoA + Acetyl phosphate (R00230, EC 2.3.1.8). Catalysed by phosphate acetyltransferase: Poras_1714.
2) Acetyl phosphate <=> Acetate. ATP + Acetate <=> ADP + Acetyl phosphate (R00315, EC 2.7.2.1). Catalysed by acetate kinase: Poras_1713.

## CAM (Crassulacean acid metabolism), light (module M00169, complete in this genome)
1) (S)-Malate <=> Pyruvate + CO2. (S)-Malate + NADP+ <=> Pyruvate + CO2 + NADPH + H+ (R00216, EC 1.1.1.40). Catalysed by malate dehydrogenase (oxaloacetate-decarboxylating)(NADP+): Poras_1468.
2) Pyruvate => Phosphoenolpyruvate. ATP + Pyruvate + Orthophosphate <=> AMP + Phosphoenolpyruvate + Diphosphate (R00206, EC 2.7.9.1). Catalysed by pyruvate, orthophosphate dikinase: Poras_0261.

## Reductive pentose phosphate cycle (Calvin cycle) (module M00165, partly present)
1) CO2 + D-Ribulose 1,5-bisphosphate => 3-Phospho-D-glycerate. Reaction R00024. No gene is listed for this step.
2) 3-Phospho-D-glycerate <=> 3-Phospho-D-glyceroyl phosphate. ATP + 3-Phospho-D-glycerate <=> ADP + 3-Phospho-D-glyceroyl phosphate (R01512, EC 2.7.2.3). Catalysed by phosphoglycerate kinase: Poras_1332.
3) 3-Phospho-D-glyceroyl phosphate <=> D-Glyceraldehyde 3-phosphate. D-Glyceraldehyde 3-phosphate + Orthophosphate + NAD+ <=> 3-Phospho-D-glyceroyl phosphate + NADH + H+ (R01061, EC 1.2.1.12). Catalysed by glyceraldehyde 3-phosphate dehydrogenase (phosphorylating): Poras_0426.
4) D-Glyceraldehyde 3-phosphate <=> Glycerone phosphate (R01015, EC 5.3.1.1). Catalysed by triosephosphate isomerase (TIM): Poras_1140.
5) D-Glyceraldehyde 3-phosphate + Glycerone phosphate <=> D-Fructose 1,6-bisphosphate. D-Fructose 1,6-bisphosphate <=> Glycerone phosphate + D-Glyceraldehyde 3-phosphate (R01068, EC 4.1.2.13). Catalysed by fructose-bisphosphate aldolase, class I: Poras_1181.
6) D-Fructose 1,6-bisphosphate => D-Fructose 6-phosphate. Reaction R00762. No gene is listed for this step.
7) D-Fructose 6-phosphate + D-Glyceraldehyde 3-phosphate <=> D-Erythrose 4-phosphate + D-Xylulose 5-phosphate. Reaction R01067 (Poras_0253), as in step 1 of module M00007.
8) D-Erythrose 4-phosphate + Glycerone phosphate => Sedoheptulose 1,7-bisphosphate. Sedoheptulose 1,7-bisphosphate <=> Glycerone phosphate + D-Erythrose 4-phosphate (R01829, EC 4.1.2.13). Catalysed by fructose-bisphosphate aldolase, class I: Poras_1181.
9) From the product of step 7: D-Erythrose 4-phosphate + D-Fructose 6-phosphate <=> Sedoheptulose 7-phosphate + D-Glyceraldehyde 3-phosphate. Reaction R08575 (Poras_0507), as in step 2 of module M00007.
10) From the product of step 8: Sedoheptulose 1,7-bisphosphate => Sedoheptulose 7-phosphate. Reaction R01845. No gene is listed for this step.
11) Sedoheptulose 7-phosphate + D-Glyceraldehyde 3-phosphate <=> D-Ribose 5-phosphate + D-Xylulose 5-phosphate. Reaction R01641 (Poras_0253), as in step 3 of module M00007.
12) D-Ribose 5-phosphate <=> D-Ribulose 5-phosphate. Reaction R01056 (Poras_1243), as in step 5 of module M00007.
13) From the product of step 11: D-Xylulose 5-phosphate <=> D-Ribulose 5-phosphate. Reaction R01529 (Poras_1683), as in step 4 of module M00007.
14) D-Ribulose 5-phosphate => D-Ribulose 1,5-bisphosphate. Reaction R01523. No gene is listed for this step.

## Glycolysis (Embden-Meyerhof pathway), glucose => pyruvate (module M00001, partly present)
1) alpha-D-Glucose => alpha-D-Glucose 6-phosphate. ATP + alpha-D-Glucose <=> ADP + alpha-D-Glucose 6-phosphate (R01786, EC 2.7.1.2). Catalysed by glucokinase: Poras_0592.
2) alpha-D-Glucose 6-phosphate <=> D-Fructose 6-phosphate (R13199, EC 5.3.1.9). Catalysed by glucose-6-phosphate isomerase: Poras_1489.
3) D-Fructose 6-phosphate => D-Fructose 1,6-bisphosphate. ATP + D-Fructose 6-phosphate <=> ADP + D-Fructose 1,6-bisphosphate (R00756, EC 2.7.1.11). Catalysed by 6-phosphofructokinase 1: Poras_1134.
4) D-Fructose 1,6-bisphosphate <=> Glycerone phosphate + D-Glyceraldehyde 3-phosphate. Reaction R01068 (Poras_1181), as in step 5 of module M00165.
5) Glycerone phosphate <=> D-Glyceraldehyde 3-phosphate. Reaction R01015 (Poras_1140), as in step 4 of module M00165.
6) D-Glyceraldehyde 3-phosphate <=> 3-Phospho-D-glyceroyl phosphate. Reaction R01061 (Poras_0426), as in step 3 of module M00165.
7) 3-Phospho-D-glyceroyl phosphate <=> 3-Phospho-D-glycerate. Reaction R01512 (Poras_1332), as in step 2 of module M00165.
8) 3-Phospho-D-glycerate <=> 2-Phospho-D-glycerate. 2-Phospho-D-glycerate <=> 3-Phospho-D-glycerate (R01518, EC 5.4.2.11). Catalysed by 2,3-bisphosphoglycerate-dependent phosphoglycerate mutase: Poras_1363.
9) 2-Phospho-D-glycerate <=> Phosphoenolpyruvate. 2-Phospho-D-glycerate <=> Phosphoenolpyruvate + H2O (R00658, EC 4.2.1.11). Catalysed by enolase 1/2/3: Poras_0336.
10) Phosphoenolpyruvate => Pyruvate. Reaction R00200. No gene is listed for this step.

## Reductive citrate cycle (Arnon-Buchanan cycle) (module M00173, partly present)
1) Acetyl-CoA <=> Pyruvate. Reaction R01196 (Poras_0513, Poras_1318, Poras_0514, Poras_1317, Poras_0869), as in the alternative to steps 1-3 of module M00307. Alternatively: Reaction R10866 (Poras_0869), as in the alternative to steps 1-3 of module M00307.
2) Pyruvate => Phosphoenolpyruvate. Reaction R00206 (Poras_0261), as in step 2 of module M00169.
3) Phosphoenolpyruvate => Oxaloacetate. Reaction R00345. No gene is listed for this step.
* Alternative to steps 2-3: Pyruvate => Oxaloacetate. ATP + Pyruvate + HCO3- <=> ADP + Orthophosphate + Oxaloacetate (R00344, EC 6.4.1.1). Catalysed by pyruvate carboxylase subunit B: Poras_0495.
4) Oxaloacetate <=> (S)-Malate. (S)-Malate + NAD+ <=> Oxaloacetate + NADH + H+ (R00342, EC 1.1.1.37). Catalysed by malate dehydrogenase: Poras_0700.
5) (S)-Malate <=> Fumarate. (S)-Malate <=> Fumarate + H2O (R01082, EC 4.2.1.2). Catalysed by fumarate hydratase, class I: Poras_1722; fumarate hydratase subunit alpha: Poras_0387; fumarate hydratase subunit beta: Poras_0388.
6) Fumarate <=> Succinate. Quinone + Succinate <=> Hydroquinone + Fumarate (R02164, EC 1.3.5.1). Catalysed by succinate dehydrogenase flavoprotein subunit: Poras_1152; succinate dehydrogenase iron-sulfur subunit: Poras_1153; succinate dehydrogenase cytochrome b subunit: Poras_1151.
7) Succinate <=> Succinyl-CoA. Reaction R00405. No gene is listed for this step.
8) Succinyl-CoA <=> 2-Oxoglutarate. 2 Reduced ferredoxin + Succinyl-CoA + CO2 + 2 H+ <=> 2 Oxidized ferredoxin + 2-Oxoglutarate + CoA (R01197, EC 1.2.7.11, 1.2.7.3). Catalysed by 2-oxoglutarate/2-oxoacid ferredoxin oxidoreductase subunit alpha: Poras_0513, Poras_1318; 2-oxoglutarate/2-oxoacid ferredoxin oxidoreductase subunit beta: Poras_0514, Poras_1317; 2-oxoglutarate ferredoxin oxidoreductase subunit delta: Poras_1319; 2-oxoglutarate ferredoxin oxidoreductase subunit gamma: Poras_1316.
9) 2-Oxoglutarate <=> Isocitrate. Reaction R00267. No gene is listed for this step.
10) Isocitrate => cis-Aconitate. Reaction R01900. No gene is listed for this step.
11) cis-Aconitate => Citrate. Reaction R01325. No gene is listed for this step.
12) Citrate => (3S)-Citryl-CoA. Reaction R01322. No gene is listed for this step.
13) (3S)-Citryl-CoA => Oxaloacetate + Acetyl-CoA. Reaction R00354. No gene is listed for this step.

## Propanoyl-CoA metabolism, propanoyl-CoA => succinyl-CoA (module M00741, partly present)
1) Propanoyl-CoA => (S)-Methylmalonyl-CoA. Reaction R01859. No gene is listed for this step.
2) (S)-Methylmalonyl-CoA => (R)-Methylmalonyl-CoA. (R)-Methylmalonyl-CoA <=> (S)-Methylmalonyl-CoA (R02765, EC 5.1.99.1). Catalysed by methylmalonyl-CoA/ethylmalonyl-CoA epimerase: Poras_0123.
3) (R)-Methylmalonyl-CoA <=> Succinyl-CoA (R00833, EC 5.4.99.2). Catalysed by methylmalonyl-CoA mutase: Poras_0524, Poras_0525.

## Further reactions
* Succinyl-CoA => Succinate semialdehyde. Succinyl-CoA + NADPH + H+ <=> Succinate semialdehyde + NADP+ + CoA (R09280, EC 1.2.1.76). Catalysed by succinate-semialdehyde dehydrogenase: Poras_0443.
* 4-Hydroxybutyryl-CoA <=> Crotonoyl-CoA. 4-Hydroxybutyryl-CoA <=> Crotonoyl-CoA + H2O (R10782, EC 4.2.1.120). Catalysed by 4-hydroxybutyryl-CoA dehydratase / vinylacetyl-CoA-Delta-isomerase: Poras_0448.
* Crotonoyl-CoA <=> (S)-3-Hydroxybutanoyl-CoA. (S)-3-Hydroxybutanoyl-CoA <=> Crotonoyl-CoA + H2O (R03026, EC 4.2.1.150). Catalysed by short-chain-enoyl-CoA hydratase: Poras_0585.
* (2S)-Ethylmalonyl-CoA <=> (2R)-Ethylmalonyl-CoA (R09979, EC 5.1.99.1). Catalysed by methylmalonyl-CoA/ethylmalonyl-CoA epimerase: Poras_0123.
* Glycine => L-Serine. 5,10-Methylenetetrahydrofolate + Glycine + H2O <=> Tetrahydrofolate + L-Serine (R00945, EC 2.1.2.1). Catalysed by glycine hydroxymethyltransferase: Poras_1721.
* D-Glucono-1,5-lactone 6-phosphate => 6-Phospho-D-gluconate. D-Glucono-1,5-lactone 6-phosphate + H2O <=> 6-Phospho-D-gluconate (R02035, EC 3.1.1.31). Catalysed by 6-phosphogluconolactonase: Poras_0491.
* Formate + Tetrahydrofolate => 10-Formyltetrahydrofolate. Tetrahydrofolate + Formate + ATP <=> ADP + Orthophosphate + 10-Formyltetrahydrofolate (R00943, EC 6.3.4.3). Catalysed by formate--tetrahydrofolate ligase: Poras_1405.
* 10-Formyltetrahydrofolate => 5,10-Methenyltetrahydrofolate. 5,10-Methenyltetrahydrofolate + H2O <=> 10-Formyltetrahydrofolate + H+ (R01655, EC 3.5.4.9). Catalysed by methylenetetrahydrofolate dehydrogenase (NADP+) / methenyltetrahydrofolate cyclohydrolase: Poras_0315; methenyltetrahydrofolate cyclohydrolase: Poras_1350.
* 5,10-Methenyltetrahydrofolate => 5,10-Methylenetetrahydrofolate. 5,10-Methylenetetrahydrofolate + NADP+ <=> 5,10-Methenyltetrahydrofolate + NADPH (R01220, EC 1.5.1.5). Catalysed by methylenetetrahydrofolate dehydrogenase (NADP+) / methenyltetrahydrofolate cyclohydrolase: Poras_0315.
* Propanoyl-CoA => Propenoyl-CoA. Electron-transferring flavoprotein + Propanoyl-CoA <=> Reduced electron-transferring flavoprotein + Propenoyl-CoA (R04432, EC 1.3.8.1). Catalysed by butyryl-CoA dehydrogenase: Poras_0582.
* Oxaloacetate => Phosphoenolpyruvate. ATP + Oxaloacetate <=> ADP + Phosphoenolpyruvate + CO2 (R00341, EC 4.1.1.49). Catalysed by phosphoenolpyruvate carboxykinase (ATP): Poras_0944.
* D-Ribose 5-phosphate <=> 5-Phospho-alpha-D-ribose 1-diphosphate. ATP + D-Ribose 5-phosphate <=> AMP + 5-Phospho-alpha-D-ribose 1-diphosphate (R01049, EC 2.7.6.1). Catalysed by ribose-phosphate pyrophosphokinase: Poras_0855.
* L-Glutamate => L-threo-3-Methylaspartate. L-threo-3-Methylaspartate <=> L-Glutamate (R00262, EC 5.4.99.1). Catalysed by methylaspartate mutase sigma subunit: Poras_1167; methylaspartate mutase epsilon subunit: Poras_1169.
* L-threo-3-Methylaspartate => Mesaconate. L-threo-3-Methylaspartate <=> Mesaconate + Ammonia (R03696, EC 4.3.1.2). Catalysed by methylaspartate ammonia-lyase: Poras_1170.
* Succinate semialdehyde <=> 4-Hydroxybutanoic acid. 4-Hydroxybutanoic acid + NAD+ <=> Succinate semialdehyde + NADH + H+ (R01644, EC 1.1.1.61). Catalysed by 4-hydroxybutyrate dehydrogenase: Poras_0444.
* 4-Hydroxybutanoic acid <=> 4-Hydroxybutyryl-CoA. 4-Hydroxybutanoic acid + Acetyl-CoA <=> 4-Hydroxybutyryl-CoA + Acetate (R05336, EC 2.8.3.-). Catalysed by 4-hydroxybutyrate CoA-transferase: Poras_0445.
* Butanoyl-CoA => Crotonoyl-CoA. Butanoyl-CoA + FAD <=> FADH2 + Crotonoyl-CoA (R01175, EC 1.3.8.1). Catalysed by butyryl-CoA dehydrogenase: Poras_0582.
* (S)-3-Hydroxybutanoyl-CoA <=> Acetoacetyl-CoA. (S)-3-Hydroxybutanoyl-CoA + NADP+ <=> Acetoacetyl-CoA + NADPH + H+ (R01976, EC 1.1.1.157). Catalysed by 3-hydroxybutyryl-CoA dehydrogenase: Poras_0586, Poras_1652.
* 2-Oxoglutarate => Succinyl-CoA. 2-Oxoglutarate + CoA + NAD+ <=> Succinyl-CoA + CO2 + NADH + H+ (R08549, EC 1.2.1.105). Catalysed by dihydrolipoyl dehydrogenase: Poras_1362.
* alpha-D-Glucose 6-phosphate <=> beta-D-Fructose 6-phosphate (R02740, EC 5.3.1.9). Catalysed by glucose-6-phosphate isomerase: Poras_1489.
* L-Serine => Ammonia + Pyruvate. L-Serine <=> Pyruvate + Ammonia (R00220, EC 4.3.1.17). Catalysed by L-serine dehydratase: Poras_0059.

## Modules complete in this genome
* Serine biosynthesis, glycerate-3P => serine (M00020)
* PRPP biosynthesis, ribose-5P => PRPP (M00005)
* Pentose phosphate pathway, non-oxidative phase, fructose-6P => ribose-5P (M00007)
* Glycine cleavage system (M00621)
* Phosphate acetyltransferase-acetate kinase pathway, acetyl-CoA => acetate (M00579)
* Pyruvate oxidation, pyruvate => acetyl-CoA (M00307)
* CAM (Crassulacean acid metabolism), light (M00169)
